Methane metabolism in an organism or community that the file does not name
Subsystem of BPE_RA2 (Devlin-Moyer/macaw), a genome-scale metabolic model of an organism or community that the file does not name. It holds 10 reactions and 12 genes.

reaction | equation | compartment | EC | gene rule | PMID
D-Fructose-1,6-bisphosphate 1-phosphohydrolase | H2O + D-Fructose 1,6-bisphosphate ⇌ Orthophosphate + D-Fructose 6-phosphate | system | 3.1.3.11 | BP0868 | -
D-fructose-1,6-bisphosphate D-glyceraldehyde-3-phosphate-lyase (glycerone-phosphate-forming) | D-Fructose 1,6-bisphosphate ⇌ Glycerone phosphate + D-Glyceraldehyde 3-phosphate | system | 4.1.2.13 | BP1519 | -
S-(hydroxymethyl)glutathione dehydrogenase | NAD+ + S-(Hydroxymethyl)glutathione ⇌ NADH + H+ + S-Formylglutathione | system | 1.1.1.284 | BP3751 | -
S-Formylglutathione hydrolase | H2O + S-Formylglutathione ⇌ Glutathione + Formate | system | 3.1.2.12 | BP3750 | -
carbon-monoxide,water:ferredoxin oxidoreductase | H2O + Oxidized ferredoxin + CO ⇌ CO2 + Reduced ferredoxin | system | 1.2.7.4 | BP0685 or BP0590 or BP0684A or BP0591 | -
(2R)-O-phospho-3-sulfolactate sulfo-lyase | (2R)-O-Phospho-3-sulfolactate ⇌ Phosphoenolpyruvate + Sulfite | system | 4.4.1.19 | BP0923 | -
(-)-threo-iso(homo)2-citrate:NAD+ oxidoreductase (decarboxylating) | NAD+ + (-)-threo-Iso(homo)2-citrate ⇌ NADH + CO2 + H+ + 2-Oxopimelate | system | 1.1.1.- | BP2488 | -
(-)-threo-iso(homo)3-citrate:NAD+ oxidoreductase (decarboxylating) | NAD+ + (-)-threo-Iso(homo)3-citrate ⇌ NADH + CO2 + H+ + 2-Oxosuberate | system | 1.1.1.- | BP2488 | -
5,10-methylenetetrahydromethanopterin:glycine hydroxymethyltransferase | L-Serine + 5,6,7,8-Tetrahydromethanopterin ⇌ H2O + Glycine + 5,10-Methylenetetrahydromethanopterin | system | 2.1.2.1 | BP2952 | -
L-alanine:(5-formylfuran-3-yl)methyl-phosphate aminotransferase | L-Alanine + (5-Formylfuran-3-yl)methyl phosphate → Pyruvate + [5-(Aminomethyl)furan-3-yl]methyl phosphate | system | 2.6.1.108 | BP1062 | -